EMBL GEMs Marinospirillum alkaliphilum DSM 21637: Lysine metabolism
Organism: Marinospirillum alkaliphilum DSM 21637
16 reactions and 10 genes.
The model file names no subsystems; reactions are grouped by the subsystem or pathway that their identifiers have in BiGG, VMH, KEGG or MetaCyc, so a group may be only a fragment of its pathway.

1. Lysine oxygenase, EC 1.13.12.2
   L-Lysine + O2 => CO2 + H+ + H2O + 5-Aminopentanamide  (cytosol)
   Genes: WP_072324311.1

2. APENTAMAH, EC 3.5.1.30
   H2O + 5-Aminopentanamide => 5-Aminopentanoate + Ammonia  (cytosol)
   Genes: WP_072324312.1

3. 5-aminopentanoate:2-oxoglutarate aminotransferase, EC 2.6.1.48
   2-Oxoglutarate + 5-Aminopentanoate <=> L-Glutamate + 5-Oxopentanoate  (cytosol)
   Genes: WP_072325651.1

4. 2 aminoadipate transaminase, EC 2.6.1.39
   L-Glutamate + 2 Oxoadipate <=> 2-Oxoglutarate + L 2 Aminoadipate  (cytosol)

5. Glutarate-semialdehyde:NAD+ oxidoreductase, EC 1.2.1.20
   H2O + NAD+ + 5-Oxopentanoate => 2 H+ + NADH + Glutarate  (cytosol)
   Genes: WP_072324573.1 or WP_072326505.1

6. Glutaryl-CoA synthetase, EC 6.2.1.6
   ATP + CoA + Glutarate => ADP + Phosphate + Glutaryl-CoA  (cytosol)
   Genes: WP_072324619.1

7. Glutaryl-CoA dehydrogenase (citosol), EC 1.3.99.7
   FAD + H+ + Glutaryl-CoA => Crotonoyl-CoA + CO2 + FADH2  (cytosol)
   Genes: WP_072326492.1

8. Lysine racemase, EC 5.1.1.9
   L-Lysine <=> D-Lysine  (cytosol)

9. D Lysinepyruvate aminotransferase
   Pyruvate + D-Lysine <=> D-Alanine + 6-Amino-2-oxohexanoate  (cytosol)

10. PPD2CSPp spontaneous cyclization reaction
   6-Amino-2-oxohexanoate <=> H2O + Delta1-Piperideine-2-carboxylate  (cytosol)

11. L PipecolateNADP 2 oxidoreductase, EC 1.5.1.21
   H+ + NADPH + Delta1-Piperideine-2-carboxylate => NADP+ + L-Pipecolate  (cytosol)

12. L Pipecolateoxygen 1 6 oxidoreductase, EC 1.5.3.7
   O2 + L-Pipecolate => H+ + Hydrogen peroxide + 2,3,4,5-Tetrahydropyridine-2-carboxylate  (cytosol)

13. AAPSAS, EC 1.2.1.31, 1.4.1.18
   H+ + H2O + 2,3,4,5-Tetrahydropyridine-2-carboxylate <=> L 2 Aminoadipate 6 semialdehyde  (cytosol)

14. L-aminoadipate-semialdehyde dehydrogenase (NADH), EC 1.2.1.31
   H2O + NAD+ + L 2 Aminoadipate 6 semialdehyde => 2 H+ + NADH + L 2 Aminoadipate  (cytosol)
   Genes: WP_072324306.1

15. 2 Oxoadipatelipoamde 2 oxidoreductase decarboxylating and acceptor succinylating, EC 1.2.4.2
   H+ + 2 Oxoadipate + Lipoamide => CO2 + S-Glutaryldihydrolipoamide  (cytosol)
   Genes: WP_072324616.1

16. Glutaryl CoAdihydrolipoamide S succinyltransferase, EC 2.3.1.61
   CoA + S-Glutaryldihydrolipoamide => Dihydrolipoamide + Glutaryl-CoA  (cytosol)
   Genes: WP_072324874.1

Genes: WP_072324306.1, WP_072324312.1, WP_072325651.1, WP_072324619.1, WP_072324874.1, WP_072326492.1, WP_072324311.1, WP_072324616.1, WP_072324573.1, WP_072326505.1